28091.9 (emmamglass/Bacterial_Pathogens_GENRE_Database): Exchange and demand reactions
Organism: Neisseria weaveri
39 reactions.

Boundary reactions, extracellular, both ways: Na+; Dethiobiotin; L-Histidine; Mg; TPP; Co3+; Mn2+; K+; Ca2+; H+; Phosphate; Cystine; mql7; Nitrite; L-Alanine; L-Arginine; L-Asparagine; L-Aspartate; L-Cysteine; L-Glutamine; L-Glutamate; Glycine; L-Isoleucine; L-Leucine; L-Lysine; L-Methionine; L-Phenylalanine; L-Proline; L-Serine; L-Threonine; L-Tryptophan; L-Tyrosine; L-Valine; D-Glucose; Co2+; Fe2+; Cl-; O2.
Boundary reactions, cytosol, leaves the system: Biomass.